One subsystem of 230a_03182016 (cdanielmachado/kefir_paper), a genome-scale metabolic model of an organism or community that the file does not name: 10 reactions and 8 genes.
The model file names no subsystems; reactions are grouped by the subsystem or pathway that their identifiers have in BiGG, VMH, KEGG or MetaCyc, so a group may be only a fragment of its pathway.

1. Glucose 6-phosphate dehydrogenase, EC 1.1.1.363, 1.1.1.49
   D-Glucose 6-phosphate + NADP+ ⇌ 6-phospho-D-glucono-1,5-lactone + H+ + NADPH  (cytosol)
   Genes: PROKKA_01310

2. 6-phosphogluconolactonase, EC 3.1.1.31
   6-phospho-D-glucono-1,5-lactone + H2O → 6-Phospho-D-gluconate + H+  (cytosol)
   Genes: PROKKA_00582

3. Phosphogluconate dehydrogenase, EC 1.1.1.351, 1.1.1.44
   6-Phospho-D-gluconate + NADP+ → CO2 + NADPH + D-Ribulose 5-phosphate  (cytosol)
   Genes: PROKKA_00461

4. Ribulose 5-phosphate 3-epimerase, EC 5.1.3.1
   D-Ribulose 5-phosphate ⇌ D-Xylulose 5-phosphate  (cytosol)
   Genes: PROKKA_00156

5. Phosphoketolase (xylulose-5-phosphate utilizing)
   Phosphate + D-Xylulose 5-phosphate → Acetyl phosphate + Glyceraldehyde 3-phosphate + H2O  (cytosol)
   Genes: PROKKA_00102

6. Transketolase, EC 2.2.1.1
   Alpha-D-Ribose 5-phosphate + D-Xylulose 5-phosphate ⇌ Glyceraldehyde 3-phosphate + Sedoheptulose 7-phosphate  (cytosol)
   Genes: PROKKA_00984

7. Transketolase, EC 2.2.1.1
   D-Erythrose 4-phosphate + D-Xylulose 5-phosphate ⇌ D-Fructose 6-phosphate + Glyceraldehyde 3-phosphate  (cytosol)
   Genes: PROKKA_00984

8. Ribose-5-phosphate isomerase, EC 5.3.1.6
   Alpha-D-Ribose 5-phosphate ⇌ D-Ribulose 5-phosphate  (cytosol)
   Genes: PROKKA_00731

9. Glucose 6 phosphate isomerase, EC 5.1.3.15, 5.3.1.9
   D-Glucose 6-phosphate ⇌ Beta D glucose 6 phosphate  (cytosol)
   Genes: PROKKA_01137

10. Beta-D-Glucose-6-phosphate NADP+ 1-oxoreductase, EC 1.1.1.363, 1.1.1.49
   Beta D glucose 6 phosphate + NADP+ → 6-phospho-D-glucono-1,5-lactone + H+ + NADPH  (cytosol)
   Genes: PROKKA_01310

Genes: PROKKA_01310, PROKKA_01137, PROKKA_00461, PROKKA_00582, PROKKA_00102, PROKKA_00156, PROKKA_00731, PROKKA_00984

Subsystem: Pentose phosphate pathway